AGORA2 Salmonella enterica subsp enterica serovar Gallinarum pullorum str RKS5078: Citric acid cycle
Organism: Salmonella enterica subsp enterica serovar Gallinarum pullorum str RKS5078
22 reactions and 34 genes.

1. aconitase (half-reaction A, Citrate hydro-lyase), EC 4.2.1.3
   Citrate ⇌ cis-Aconitate + H2O  (cytosol)
   Genes: SPUL_RS00815 or (SPUL_RS07375 and SPUL_RS07375)

2. aconitase (half-reaction B, Isocitrate hydro-lyase), EC 4.2.1.3
   cis-Aconitate + H2O ⇌ Isocitrate  (cytosol)
   Genes: SPUL_RS00815 or (SPUL_RS07375 and SPUL_RS07375)

3. isocitrate dehydrogenase NAD irreversible
   Isocitrate + NAD+ → 2-Oxoglutarate + CO2 + NADH  (cytosol)

4. 2-oxoglutarate dehydrogenase, EC 1.2.4.2
   2-Oxoglutarate + H+ + Thiamine diphosphate → 3-Carboxy-1-hydroxypropyl-ThPP + CO2  (cytosol)
   Genes: 1081093.3.173_13.peg or 1081093.3.2280_12.peg or 1081093.3.2281_11.peg

5. 3-Carboxy-1-hydroxypropyl-ThPP:lipoamide, EC 1.2.4.2
   3-Carboxy-1-hydroxypropyl-ThPP + lipoamide ⇌ S-Succinyldihydrolipoamide + Thiamine diphosphate  (cytosol)
   Genes: 1081093.3.173_13.peg or 1081093.3.2280_12.peg or 1081093.3.2281_11.peg

6. Isocitrate Dehydrogenase (NADP), EC 1.1.1.42
   Isocitrate + NADP+ → 2-Oxoglutarate + CO2 + NADPH  (cytosol)
   Genes: 1081093.3.1066_7.peg

7. Isocitrate lyase, EC 4.1.3.1
   Isocitrate → glyoxylate + Succinate  (cytosol)
   Genes: 1081093.3.4282_41.peg

8. succinate dehydrogenase
   FAD + Succinate → FADH2 + Fumarate  (cytosol)

9. fumarate reductase, EC 1.3.99.1
   Fumarate + Menaquinol 8 → Menaquinone 8 + Succinate  (cytosol)
   Genes: 1081093.3.4431_26.peg or 1081093.3.4432_24.peg or 1081093.3.4434_22.peg

10. succinate dehydrogenase (irreversible) (menaquinone8)
   Menaquinone 8 + Succinate → Fumarate + Menaquinol 8  (cytosol)
   Genes: 1081093.3.2284_33.peg or 1081093.3.2285_29.peg

11. fumarate reductase, EC 1.3.99.1
   2-Demethylmenaquinol 8 + Fumarate → 2-Demethylmenaquinone 8 + Succinate  (cytosol)
   Genes: 1081093.3.4431_26.peg or 1081093.3.4432_24.peg or 1081093.3.4434_22.peg

12. succinate dehydrogenase (irreversible), EC 1.3.5.2
   Ubiquinone-8 + Succinate → Fumarate + Ubiquinol-8  (cytosol)
   Genes: 1081093.3.2284_33.peg or 1081093.3.2285_29.peg

13. fumarate reductase, EC 1.3.99.1
   Fumarate + Ubiquinol-8 → Ubiquinone-8 + Succinate  (cytosol)

14. succinyl-CoA synthetase (ADP-forming), EC 6.2.1.5
   ATP + CoA + Succinate ⇌ ADP + phosphate + Succinyl-CoA  (cytosol)
   Genes: 1081093.3.2278_20.peg or 1081093.3.2279_21.peg

15. succinyl-CoA:enzyme N6-(dihydrolipoyl)lysine S-succinyltransferase, irreversible
   dihydrolipoamide + Succinyl-CoA → S-Succinyldihydrolipoamide + CoA  (cytosol)
   Genes: 1081093.3.173_13.peg or 1081093.3.2280_12.peg or 1081093.3.2281_11.peg

16. Fumarase, EC 4.2.1.2
   Fumarate + H2O ⇌ L-malate  (cytosol)
   Genes: 1081093.3.1316_34.peg or 1081093.3.1317_36.peg or 1081093.3.4389_35.peg or 1081093.3.4415_36.peg

17. Malate Dehydrogenase, EC 1.1.1.299, 1.1.1.37
   L-malate + NAD+ ⇌ H+ + NADH + Oxaloacetate  (cytosol)
   Genes: 1081093.3.3148_38.peg or 1081093.3.3443_38.peg

18. Oxaloacetate synthase, reversible, EC 2.3.3.1, 2.3.3.3, 4.1.3.7
   Citrate + CoA + H+ ⇌ Acetyl-CoA + H2O + Oxaloacetate  (cytosol)
   Genes: 1081093.3.2286.peg

19. phosphoenolpyruvate carboxykinase, EC 4.1.1.49
   ATP + Oxaloacetate → ADP + CO2 + Phosphoenolpyruvate  (cytosol)
   Genes: SPUL_RS19830

20. malic enzyme (NAD), EC 1.1.1.38
   L-malate + NAD+ → CO2 + NADH + Pyruvate  (cytosol)
   Genes: SPUL_RS06660

21. Citrate Lyase, EC 4.1.3.6
   Citrate → Acetate + Oxaloacetate  (cytosol)
   Genes: SPUL_RS11345 or (SPUL_RS11350 or SPUL_RS00310) or (SPUL_RS00300 or SPUL_RS11340)

22. succinate dehyrdogenase, EC 1.3.99.1
   FADH2 + Ubiquinone-8 ⇌ FAD + Ubiquinol-8  (cytosol)
   Genes: ((SPUL_RS21095 or SPUL_RS10845) and (SPUL_RS21090 or SPUL_RS10840)) or SPUL_RS10855 or SPUL_RS10850

Genes: 1081093.3.173_13.peg, 1081093.3.2280_12.peg, 1081093.3.2281_11.peg, SPUL_RS00815, SPUL_RS07375, SPUL_RS11345, SPUL_RS11350, SPUL_RS00310, SPUL_RS00300, SPUL_RS11340, 1081093.3.4431_26.peg, 1081093.3.4432_24.peg, 1081093.3.4434_22.peg, 1081093.3.1316_34.peg, 1081093.3.1317_36.peg, 1081093.3.4389_35.peg, 1081093.3.4415_36.peg, 1081093.3.1066_7.peg, 1081093.3.4282_41.peg, 1081093.3.3148_38.peg, 1081093.3.3443_38.peg, SPUL_RS06660, 1081093.3.2286.peg, SPUL_RS19830, SPUL_RS21095, SPUL_RS10845, SPUL_RS21090, SPUL_RS10840, SPUL_RS10855, SPUL_RS10850, 1081093.3.2284_33.peg, 1081093.3.2285_29.peg, 1081093.3.2278_20.peg, 1081093.3.2279_21.peg